Valine, leucine and isoleucine metabolism in Saccharomyces cerevisiae S288C
Subsystem of Model Exported from COBRA Toolbox (hongzhonglu/yeast_GEM_multi_omics_analysis), a genome-scale metabolic model of Saccharomyces cerevisiae S288C. It holds 19 reactions and 11 genes.

- 2-oxobutanoate + H+ + pyruvate → (S)-2-acetyl-2-hydroxybutanoate + CO2 in the cytoplasm. 2-aceto-2-hydroxybutanoate synthase, encoded by (ILV6 [YCL009C] and ILV2 [YMR108W]) or ILV2 [YMR108W].
- (S)-2-acetyl-2-hydroxybutanoate + H+ + NADPH → (2R,3R)-2,3-dihydroxy-3-methylpentanoate + NADP(+) in the cytoplasm. ketol-acid reductoisomerase (2-aceto-2-hydroxybutanoate), encoded by ILV5 [YLR355C].
- (2R,3R)-2,3-dihydroxy-3-methylpentanoate → (S)-3-methyl-2-oxopentanoate + H2O in the cytoplasm. dihydroxy-acid dehydratase (2,3-dihydroxy-3-methylpentanoate), encoded by ILV3 [YJR016C].
- (2S)-2-isopropyl-3-oxosuccinate + H+ → 4-methyl-2-oxopentanoate + CO2 in the cytoplasm. 2-oxo-4-methyl-3-carboxypentanoate decarboxylation, no gene assigned.
- (2R,3S)-3-isopropylmalate ⇌ 2-isopropylmaleic acid + H2O in the cytoplasm. 3-isopropylmalate dehydratase, encoded by LEU1 [YGL009C].
- 2-isopropylmaleic acid + H2O ⇌ 2-isopropylmalate in the cytoplasm. 2-isopropylmalate hydratase, encoded by LEU1 [YGL009C].
- (2R,3S)-3-isopropylmalate + NAD → (2S)-2-isopropyl-3-oxosuccinate + H+ + NADH in the cytoplasm. 3-isopropylmalate dehydrogenase, encoded by LEU2 [YCL018W].
- (2S)-2-isopropyl-3-oxosuccinate + H+ → 4-methyl-2-oxopentanoate + CO2 in the cytoplasm. 2-oxo-4-methyl-3-carboxypentanoate decarboxylation, no gene assigned.
- 2-oxoglutarate + L-leucine ⇌ 4-methyl-2-oxopentanoate + L-glutamate in the cytoplasm. leucine transaminase, encoded by BAT2 [YJR148W].
- 2-oxoglutarate + L-isoleucine ⇌ (S)-3-methyl-2-oxopentanoate + L-glutamate in the cytoplasm. isoleucine transaminase, encoded by BAT2 [YJR148W].
- 2-oxoglutarate + L-valine ⇌ 3-methyl-2-oxobutanoate + L-glutamate in the cytoplasm. valine transaminase, encoded by BAT2 [YJR148W].
- 3-methyl-2-oxobutanoate + acetyl-CoA + H2O → 2-isopropylmalate + CoA + H+ in the cytoplasm. 2-isopropylmalate synthase, encoded by LEU4 [YNL104C] or LEU9 [YOR108W].
- H+ + 2 pyruvate → 2-acetyllactic acid + CO2 in the cytoplasm. acetolactate synthase, encoded by (ILV6 [YCL009C] and ILV2 [YMR108W]) or ILV2 [YMR108W].
- 2-acetyllactic acid + H+ + NADPH → (R)-2,3-dihydroxy-3-methylbutanoate + NADP(+) in the cytoplasm. acetohydroxy acid isomeroreductase, encoded by ILV5 [YLR355C].
- (R)-2,3-dihydroxy-3-methylbutanoate → 3-methyl-2-oxobutanoate + H2O in the cytoplasm. dihydroxy-acid dehydratase (2,3-dihydroxy-3-methylbutanoate), encoded by ILV3 [YJR016C].
- 3-methyl-2-oxobutanoate + acetyl-CoA + H2O → 2-isopropylmalate + CoA + H+ in the cytoplasm. 2-isopropylmalate synthase, encoded by LEU4 [YNL104C].
- 2-oxoglutarate + L-valine ⇌ 3-methyl-2-oxobutanoate + L-glutamate in the cytoplasm. valine transaminase, mitochondiral, encoded by BAT1 [YHR208W].
- H2O + NAD + (S)-Methylmalonate semialdehyde ⇌ 2 H+ + NADH + Methylmalonate in the cytoplasm. (S)-Methylmalonate semialdehyde:NAD+ oxidoreductase, encoded by HFD1 [YMR110C]. added after new annotation (PR #142)
- NAD + (2R,3S)-3-methylmalate → 2-oxobutanoate + CO2 + NADH in the cytoplasm. (2R,3S)-3-methylmalate:NAD+ oxidoreductase, no gene assigned. metabolites observed in metabolomics data (PR #156)

Genes: ILV6, ILV2, LEU1, LEU4, LEU9, LEU2, ILV5, ILV3, BAT2, BAT1, HFD1